Lysine Biosynthesis (SMP0381531)

Organism: Dyadobacter beijingensis DSM 21582
Category: Metabolite Pathway / Metabolic
Propagated by homology from SMP0000794

Description
Lysine is biosynthesized from L-aspartic acid. L-Aspartic acid can be incorporated into the cell through various methods: C4 dicarboxylate/orotate:H+ symporter, glutamate/aspartate:H+ symporter GltP, dicarboxylate transporter, C4 dicarboxylate/C4 monocarboxylate transporter DauA, and glutamate/aspartate ABC transporter. L-Aspartic acid is phosphorylated by an ATP-driven aspartate kinase resulting in ADP and L-aspartyl-4-phosphate. L-Aspartyl-4-phosphate is then dehydrogenated through an NADPH-driven aspartate semialdehyde dehydrogenase resulting in a release of phosphate, NADP, and L-aspartic 4-semialdehyde (involved in methionine biosynthesis). L-Aspartic 4-semialdehyde interacts with a pyruvic acid through a 4-hydroxy-tetrahydrodipicolinate synthase resulting in a release of hydrogen ion, water, and (2S,4S)-4-hydroxy-2,3,4,5-tetrahydrodipicolinate. The latter compound is then reduced by an NADPH-driven 4-hydroxy-tetrahydrodipicolinate reductase resulting in a release of water, NADP, and (S)-2,3,4,5-tetrahydrodipicolinate, This compound interacts with succinyl-CoA and water through a tetrahydrodipicolinate succinylase resulting in a release of coenzyme A and N-succinyl-2-amino-6-ketopimelate. This compound interacts with L-glutamic acid through an N-succinyldiaminopimelate aminotransferase resulting in oxoglutaric acid and N-succinyl-L,L-2,6-diaminopimelate. The latter compound is then desuccinylated by reacting with water through an N-succinyl-L-diaminopimelate desuccinylase resulting in a succinic acid and L,L-diaminopimelate. This compound is then isomerized through a diaminopimelate epimerase resulting in a meso-diaminopimelate (involved in peptidoglycan biosynthesis I). This compound is then decarboxylated by a diaminopimelate decarboxylase resulting in a release of carbon dioxide and L-lysine. L-Lysine is then incorporated into the lysine degradation pathway. Lysine also regulates its own biosynthesis by repressing dihydrodipicolinate synthase and also by repressing lysine-sensitive aspartokinase 3. Diaminopielate is a precursor for lysine as well as other cell wall components. Synthesis of lysine starts by converting L-aspartic acid (L-aspartate) to L-Aspartyl-4-phosphate by aspartate kinase. L-Aspartyl-4-phosphate transforms to form L-aspartic 4-semialdehyde (L-aspartate semialdehyde) by aspartate semialdehyde dehydrogenase with NADPH. L-aspartic 4-semialdehyde can start the metabolic pathway of synthesis of methionine as well as synthesis of threonine. Aspartate kinase can be regulated by its end product: L-Lysine.